SRR9206366.asm1 (Gibbons-Lab/2021_microbiome_course_data): Purine and Pyrimidine Biosynthesis
Organism: an organism or community that the file does not name
28 reactions and 28 genes.
The model file names no subsystems; reactions are grouped by the subsystem or pathway that their identifiers have in BiGG, VMH, KEGG or MetaCyc, so a group may be only a fragment of its pathway.

reaction | equation | compartment | EC | gene rule | PMID
Adenylosuccinate synthase | L-Aspartate + GTP + IMP → N6-(1,2-Dicarboxyethyl)-AMP + GDP + 2 H+ + Phosphate | cytosol | 6.3.4.4 | k141_27_157 | -
Adenylsuccinate lyase | N6-(1,2-Dicarboxyethyl)-AMP ⇌ AMP + Fumarate | cytosol | 4.3.2.2 | k141_38_8 | -
Adenylosuccinate lyase | (S)-2-[5-Amino-1-(5-phospho-D-ribosyl)imidazole-4-carboxamido]succinate ⇌ 5-Amino-1-(5-Phospho-D-ribosyl)imidazole-4-carboxamide + Fumarate | cytosol | 4.3.2.2 | k141_38_8 | -
Phosphoribosylaminoimidazolecarboxamide formyltransferase | 10-Formyltetrahydrofolate + 5-Amino-1-(5-Phospho-D-ribosyl)imidazole-4-carboxamide ⇌ 5-Formamido-1-(5-phospho-D-ribosyl)imidazole-4-carboxamide + 5,6,7,8-Tetrahydrofolate | cytosol | 2.1.2.3 | k141_12_20 | -
IMP cyclohydrolase | H2O + IMP ⇌ 5-Formamido-1-(5-phospho-D-ribosyl)imidazole-4-carboxamide | cytosol | 2.1.2.3, 3.5.4.10 | k141_12_20 | -
Phosphoribosylglycinamide formyltransferase | 10-Formyltetrahydrofolate + N1-(5-Phospho-D-ribosyl)glycinamide ⇌ N2-Formyl-N1-(5-phospho-D-ribosyl)glycinamide + H+ + 5,6,7,8-Tetrahydrofolate | cytosol | 2.1.2.2 | k141_12_19 or k141_12_21 or k141_54_37 | -
Phosphoribosylformylglycinamidine synthase | ATP + N2-Formyl-N1-(5-phospho-D-ribosyl)glycinamide + L-Glutamine + H2O → ADP + 2-(Formamido)-N1-(5-phospho-D-ribosyl)acetamidine + L-Glutamate + 2 H+ + Phosphate | cytosol | 6.3.5.3 | k141_12_15 | -
Phosphoribosylaminoimidazole synthase | ATP + 2-(Formamido)-N1-(5-phospho-D-ribosyl)acetamidine → ADP + 5-amino-1-(5-phospho-D-ribosyl)imidazole + H+ + Phosphate | cytosol | 6.3.3.1 | k141_12_18 or k141_12_21 | -
Phosphoribosylaminoimidazole carboxylase | 5-amino-1-(5-phospho-D-ribosyl)imidazole + ATP + Bicarbonate → 5-phosphoribosyl-5-carboxyaminoimidazole + ADP + H+ + Phosphate | cytosol | 6.3.4.18 | k141_12_13 or k141_12_14 | -
Phosphoribosylaminoimidazole carboxylase (mutase rxn) | 5-amino-1-(5-phospho-D-ribosyl)imidazole-4-carboxylate ⇌ 5-phosphoribosyl-5-carboxyaminoimidazole | cytosol | 5.4.99.18 | k141_12_13 | -
Fumarate dependent DHORD | (S)-Dihydroorotate + Fumarate → Orotate + Succinate | cytosol | 1.3.98.1 | k141_1_185 or k141_1_19 or k141_1_43 | -
Orotate phosphoribosyltransferase | Orotidine 5'-phosphate + Diphosphate ⇌ Orotate + 5-Phospho-alpha-D-ribose 1-diphosphate | cytosol | 2.4.2.10 | k141_1_189 | -
Glutamine phosphoribosyldiphosphate amidotransferase | L-Glutamine + H2O + 5-Phospho-alpha-D-ribose 1-diphosphate → L-Glutamate + Diphosphate + 5-Phospho-beta-D-ribosylamine | cytosol | 2.4.2.14 | k141_12_17 | -
Phosphoribosylglycinamide synthase | ATP + Glycine + 5-Phospho-beta-D-ribosylamine ⇌ ADP + N1-(5-Phospho-D-ribosyl)glycinamide + H+ + Phosphate | cytosol | 6.3.4.13 | k141_12_18 or k141_12_21 | -
GAR transformylase-T | ATP + Formate + N1-(5-Phospho-D-ribosyl)glycinamide → ADP + N2-Formyl-N1-(5-phospho-D-ribosyl)glycinamide + H+ + Phosphate | cytosol | 2.1.2.- | k141_12_19 or k141_54_37 | -
Aspartate carbamoyltransferase | L-Aspartate + Carbamoyl phosphate → N-Carbamoyl-L-aspartate + H+ + Phosphate | cytosol | 2.1.3.2 | k141_1_183 or k141_1_190 or (k141_1_181 and k141_1_190) | -
Dihydroorotase | (S)-Dihydroorotate + H2O ⇌ N-Carbamoyl-L-aspartate + H+ | cytosol | 3.5.2.3 | k141_1_181 or k141_1_190 | -
CTP synthase (glutamine) | ATP + L-Glutamine + H2O + UTP → ADP + CTP + L-Glutamate + 2 H+ + Phosphate | cytosol | 6.3.4.2 | k141_9_67 | -
Dihydoorotic acid dehydrogenase (quinone8) | (S)-Dihydroorotate + Ubiquinone-8 → Orotate + Ubiquinol-8 | cytosol | - | k141_1_184 or k141_1_43 or (k141_1_184 and k141_1_185) | -
Dihydroorotic acid (menaquinone-8) | (S)-Dihydroorotate + Menaquinone 8 → Menaquinol 8 + Orotate | cytosol | - | k141_1_43 or (k141_1_184 and k141_1_185) | -
Dihydoorotic acid dehydrogenase  irreversible | (S)-Dihydroorotate + O2 → Hydrogen peroxide + Orotate | cytosol | 1.3.99.11 | k141_1_43 or (k141_1_184 and k141_1_185) | -
IMP dehydrogenase | H2O + IMP + NAD+ → H+ + NADH + Xanthosine 5'-phosphate | cytosol | 1.1.1.205 | k141_60_30 | -
GMP synthase | ATP + Ammonium + Xanthosine 5'-phosphate → AMP + GMP + 2 H+ + Diphosphate | cytosol | 6.3.5.2 | k141_60_29 | -
Guanylate kinase  GMPdATP | DATP + GMP ⇌ DADP + GDP | cytosol | 2.7.4.8 | k141_61_64 | -
GMP synthase | ATP + L-Glutamine + H2O + Xanthosine 5'-phosphate → AMP + L-Glutamate + GMP + 2 H+ + Diphosphate | cytosol | 6.3.5.2 | k141_60_29 | -
Orotidine-5'-phosphate decarboxylase | H+ + Orotidine 5'-phosphate → CO2 + UMP | cytosol | 4.1.1.23 | k141_1_186 | -
Phosphoribosylaminoimidazolesuccinocarboxamide synthase | 5-amino-1-(5-phospho-D-ribosyl)imidazole-4-carboxylate + L-Aspartate + ATP → (S)-2-[5-Amino-1-(5-phospho-D-ribosyl)imidazole-4-carboxamido]succinate + ADP + H+ + Phosphate | cytosol | 6.3.2.6 | k141_12_16 | -
YUMP synthetase | Alpha-D-Ribose 5-phosphate + Uracil ⇌ H2O + Pseudouridine 5 phosphate | cytosol | - | k141_27_164 or k141_50_292 or (k141_27_164 and k141_32_16) | -